Galactose metabolism in Actinomyces sp. oral taxon 172
Subsystem of 712118.0 (lanl/friendlyNets), a genome-scale metabolic model of Actinomyces sp. oral taxon 172. It holds 5 reactions and 6 genes.
The model file names no subsystems; reactions are grouped by the subsystem or pathway that their identifiers have in BiGG, VMH, KEGG or MetaCyc, so a group may be only a fragment of its pathway.

1. UDPglucose 4-epimerase (rxn00214_c0), EC 5.1.3.2
   UDP-glucose ⇌ UDP-galactose  (cytosol)
   Genes: ERH30979.1 or ERH32179.1

2. UDP-D-galactopyranose furanomutase (rxn00358_c0), EC 5.4.99.9
   UDP-galactose ⇌ UDP-D-galacto-1,4-furanose  (cytosol)
   Genes: ERH31634.1

3. sucrose glucohydrolase (rxn00575_c0), EC 3.2.1.10, 3.2.1.20, 3.2.1.48
   Sucrose + H2O → D-Glucose + D-Fructose  (cytosol)
   Genes: ERH32399.1

4. N-Acetyl-D-galactosamine 6-phosphate amidohydrolase (rxn03504_c0), EC 3.5.1.25
   N-Acetyl-D-galactosamine 6-phosphate + H2O ⇌ D-Galactosamine 6-phosphate + Acetate  (cytosol)
   Genes: ERH33276.1

5. ATP:D-galactose 1-phosphotransferase (rxn00808_c0), EC 2.7.1.6
   ATP + Galactose → D-Galactose 1-phosphate + ADP + H+  (cytosol)
   Genes: ERH29917.1